Thiamine metabolism - Streptococcus pneumoniae JJA (serotype 14)
KEGG pathway sjj00730
Organism: Streptococcus pneumoniae JJA (serotype 14) (Prokaryotes > Bacteria > Bacilli > Streptococcus)
Projected from a reference pathway through KEGG orthologs, so not all of it need apply to this organism.
Class: Metabolism > Metabolism of cofactors and vitamins

[Thiamine salvage pathway, HMP/HET => TMP (module M00899, complete in this genome)]
1. 5-(2-Hydroxyethyl)-4-methylthiazole => 4-Methyl-5-(2-phosphooxyethyl)thiazole. ATP + 5-(2-Hydroxyethyl)-4-methylthiazole <=> ADP + 4-Methyl-5-(2-phosphooxyethyl)thiazole (R04448, EC 2.7.1.50). Catalysed by hydroxyethylthiazole kinase: thiM (SPJ_0657), SPJ_0664.
2. New starting compound: 4-Amino-5-hydroxymethyl-2-methylpyrimidine => 4-Amino-2-methyl-5-(phosphooxymethyl)pyrimidine. ATP + 4-Amino-5-hydroxymethyl-2-methylpyrimidine <=> ADP + 4-Amino-2-methyl-5-(phosphooxymethyl)pyrimidine (R03471, EC 2.7.1.49). Catalysed by hydroxymethylpyrimidine/phosphomethylpyrimidine kinase: thiD (SPJ_0666).
3. 4-Amino-2-methyl-5-(phosphooxymethyl)pyrimidine => 4-Amino-5-hydroxymethyl-2-methylpyrimidine diphosphate. ATP + 4-Amino-2-methyl-5-(phosphooxymethyl)pyrimidine <=> ADP + 4-Amino-5-hydroxymethyl-2-methylpyrimidine diphosphate (R04509, EC 2.7.4.7). Catalysed by hydroxymethylpyrimidine/phosphomethylpyrimidine kinase: thiD.
4. 4-Amino-5-hydroxymethyl-2-methylpyrimidine diphosphate + 4-Methyl-5-(2-phosphooxyethyl)thiazole => Thiamin monophosphate. 4-Amino-5-hydroxymethyl-2-methylpyrimidine diphosphate + 4-Methyl-5-(2-phosphooxyethyl)thiazole <=> Diphosphate + Thiamin monophosphate (R03223, EC 2.5.1.3). Catalysed by thiamine-phosphate pyrophosphorylase: thiE1 (SPJ_0658), thiE2 (SPJ_0665).

[Further reactions]
  Adenylyl-[sulfur-carrier protein] => Thiocarboxy-[sulfur-carrier protein]. [Enzyme]-S-sulfanylcysteine + Adenylyl-[sulfur-carrier protein] + Reduced acceptor <=> AMP + Thiocarboxy-[sulfur-carrier protein] + [Enzyme]-cysteine + Acceptor (R07461, EC 2.8.1.4). Catalysed by tRNA uracil 4-sulfurtransferase: thiI (SPJ_0823).
  4-Amino-5-hydroxymethyl-2-methylpyrimidine diphosphate + 2-(2-Carboxy-4-methylthiazol-5-yl)ethyl phosphate => Thiamin monophosphate. 4-Amino-5-hydroxymethyl-2-methylpyrimidine diphosphate + 2-(2-Carboxy-4-methylthiazol-5-yl)ethyl phosphate <=> Thiamin monophosphate + Diphosphate + CO2 (R10712, EC 2.5.1.3). Catalysed by thiamine-phosphate pyrophosphorylase: thiE1, thiE2.
  Thiamin monophosphate => Thiamine. Thiamin monophosphate + H2O <=> Thiamine + Orthophosphate (R02135, EC 3.1.3.100). Catalysed by ribosome biogenesis GTPase / thiamine phosphate phosphatase: rsgA (SPJ_1976).
  Thiamine => Thiamin diphosphate. ATP + Thiamine <=> AMP + Thiamin diphosphate (R00619, EC 2.7.6.2). Catalysed by thiamine pyrophosphokinase: SPJ_1974.
  Thiamin diphosphate => Thiamin monophosphate. Thiamin diphosphate + H2O <=> Thiamin monophosphate + Orthophosphate (R00615, EC 3.6.1.-). Catalysed by ribosome biogenesis GTPase / thiamine phosphate phosphatase: rsgA.
  Thiamin diphosphate => Thiamin triphosphate. Thiamin diphosphate + ADP <=> Thiamin triphosphate + AMP (R11319, EC 2.7.4.3). Catalysed by adenylate kinase: SPJ_0240.
  Thiamine => 4-Amino-5-hydroxymethyl-2-methylpyrimidine + 5-(2-Hydroxyethyl)-4-methylthiazole. Thiamine + H2O <=> 4-Amino-5-hydroxymethyl-2-methylpyrimidine + 5-(2-Hydroxyethyl)-4-methylthiazole + H+ (R02133, EC 3.5.99.2). Catalysed by thiaminase (transcriptional activator TenA): SPJ_0656, SPJ_0662.
  4-Amino-5-aminomethyl-2-methylpyrimidine => 4-Amino-5-hydroxymethyl-2-methylpyrimidine. 4-Amino-5-aminomethyl-2-methylpyrimidine + H2O <=> 4-Amino-5-hydroxymethyl-2-methylpyrimidine + Ammonia (R09993, EC 3.5.99.2). Catalysed by thiaminase (transcriptional activator TenA): SPJ_0656, SPJ_0662.
  [Enzyme]-cysteine + L-Cysteine => [Enzyme]-S-sulfanylcysteine. [Enzyme]-cysteine + L-Cysteine <=> [Enzyme]-S-sulfanylcysteine + L-Alanine (R07460, EC 2.8.1.7). Catalysed by cysteine desulfurase: SPJ_0822, SPJ_1031.

[Modules complete in this genome]
  Thiamine salvage pathway, HMP/HET => TMP (M00899)
